One subsystem of SRR9220484.asm1 (Gibbons-Lab/2021_microbiome_course_data), a genome-scale metabolic model of an organism or community that the file does not name: 11 reactions and 9 genes.
The model file names no subsystems; reactions are grouped by the subsystem or pathway that their identifiers have in BiGG, VMH, KEGG or MetaCyc, so a group may be only a fragment of its pathway.

1. 4 hydroxyphenylacetate 3 monooxygenase FADH2, EC 1.14.14.9
   4-Hydroxyphenylacetate + FADH2 + O2 → 3-4-Dihydroxyphenylacetate + FAD + H2O  (cytosol)
   Genes: k141_72_176

2. 3 4 dihydroxyphenylacetate 2 3 dioxygenase, EC 1.13.11.15
   3-4-Dihydroxyphenylacetate + O2 → 2-Hydroxy-5-carboxymethylmuconate-Semialdehyde + H+  (cytosol)
   Genes: k141_72_182

3. 4 carboxy 2 hydroxymuconate 6 semialdehyde dehydrogenase, EC 1.1.1.312, 1.2.1.60
   2-Hydroxy-5-carboxymethylmuconate-Semialdehyde + H2O + NAD+ → 5-Carboxymethyl-2-hydroxymuconate + 2 H+ + NADH  (cytosol)
   Genes: k141_72_183

4. 5 carboxymethyl 2 hydroxymuconate delta isomerase, EC 5.3.3.10
   5-Carboxymethyl-2-hydroxymuconate → 5-Carboxy-2-oxohept-3-enedioate  (cytosol)
   Genes: k141_72_181

5. 5 carboxy 2 oxohept 3 enedioate decarboxylation
   5-Carboxy-2-oxohept-3-enedioate + H+ → 2-Hydroxyhepta-2-4-dienedioate + CO2  (cytosol)
   Genes: k141_72_184

6. 2hh24dd hydratase
   2-Hydroxyhepta-2-4-dienedioate + H2O → 4-Hydroxy-2-ketopimelate  (cytosol)
   Genes: k141_72_180

7. 4h2kpi Lyase, EC 4.1.2.52
   4-Hydroxy-2-ketopimelate → Pyruvate + Succinic semialdehyde  (cytosol)
   Genes: k141_72_179

8. 4 hydroxyphenylacetate 3 monooxygenase FADH2, EC 1.14.14.9
   4 Hydroxyphenylacetic acid C8H8O3 + FADH2 + O2 → 3-4-Dihydroxyphenylacetate + FAD + H2O  (cytosol)
   Genes: k141_72_176

9. 3 4 dihydroxyphenylacetate 2 3 dioxygenase, EC 1.13.11.15
   3-4-Dihydroxyphenylacetate + O2 → 2-Hydroxy-5-carboxymethylmuconate-Semialdehyde + H+  (cytosol)
   Genes: k141_72_182

10. 4 hydroxyphenylacetate 3 monooxygenase nadh, EC 1.14.14.9
   4 Hydroxyphenylacetic acid C8H8O3 + H+ + NADH + O2 → 3-4-Dihydroxyphenylacetate + H2O + NAD+  (cytosol)
   Genes: k141_72_175 or k141_72_176

11. 4 hydroxyphenylacetate 3 monooxygenase nadh, EC 1.14.14.9
   4-Hydroxyphenylacetate + H+ + NADH + O2 → 3-4-Dihydroxyphenylacetate + H2O + NAD+  (cytosol)
   Genes: k141_28_38 or k141_72_175 or k141_72_176 or (k141_72_175 and k141_72_176)

Genes: k141_72_180, k141_72_182, k141_72_179, k141_72_176, k141_72_175, k141_72_183, k141_72_181, k141_28_38, k141_72_184

Subsystem: 4 hydroxyphenylacetate catabolism